Pathway: Toluene degradation - Synechocystis sp. PCC 6803 GT-S
KEGG pathway syy00623
Organism: Synechocystis sp. PCC 6803 GT-S (Prokaryotes > Bacteria > Cyanobacteriota > Synechocystis)
Derived from the reference map by orthology, which does not show that the pathway is active here.
Class: Metabolism > Xenobiotics biodegradation and metabolism

Reactions:
- 3-Chloro-2-methyldienelactone => 3-Chloro-2-methylmaleylacetate. 3-Chloro-2-methyldienelactone + H2O <=> 3-Chloro-2-methylmaleylacetate (R09220, EC 3.1.1.45). Catalysed by carboxymethylenebutenolidase: clcD (SYNGTS_0614).
- 2-Chloro-5-methyl-cis-dienelactone => 2-Chloro-5-methylmaleylacetate. 2-Chloro-5-methyl-cis-dienelactone + H2O <=> 2-Chloro-5-methylmaleylacetate (R09222, EC 3.1.1.45). Catalysed by carboxymethylenebutenolidase: clcD.

Compounds on the reference map, across all species:
Succinyl-CoA; 4-Hydroxybenzoate; Benzoate; 3,4-Dihydroxybenzoate; Benzaldehyde; Benzoyl-CoA; Benzyl alcohol; 3-Hydroxybenzoate; 4-Hydroxybenzaldehyde; Toluene; 3-Cresol; 4-Cresol; o-Cresol; 4-Sulfobenzoate; 2,3-Dihydroxytoluene; 3-Hydroxybenzaldehyde; 3-Hydroxybenzyl alcohol; 3-Methyl-cis,cis-hexadienedioate; 3-Methylmuconolactone; 4-Methylmuconolactone; Toluene-cis-dihydrodiol; Toluene-4-sulfonate; 4-Sulfobenzyl alcohol; 4-Sulfobenzaldehyde; 4-Methylcatechol; Benzylsuccinate; Benzylsuccinyl-CoA; E-Phenylitaconyl-CoA; (2S)-[(R)-Hydroxy(phenyl)methyl]succinyl-CoA; (S)-2-Benzoylsuccinyl-CoA; 2,4-Dimethylphenol; 2,4-Dichlorotoluene; 4,6-Dichloro-3-methyl-cis-1,2-dihydroxycyclohexa-3,5-diene; 4,6-Dichloro-3-methylcatechol; 3,5-Dichloro-2-methylmuconate; 2-Chloro-5-methyl-cis-dienelactone; 2-Chloro-5-methylmaleylacetate; 5-Methylmaleylacetate; 2-Methyl-3-oxoadipate; 3,5-Dichloro-2-methylmuconolactone; 3-Chloro-2-methyldienelactone; 3-Chloro-2-methylmaleylacetate; 4-Methyl-3-oxoadipate-enol-lactone; 4-Methyl-3-oxoadipate; 4-Hydroxy-3-methylbenzaldehyde; 4-Hydroxy-3-methylbenzoate; 4-Hydroxyisophthalate
